Generated from BioCyc Pathway/Genome Database (SystemsBioinformatics/pub-data): PWY-6163, ARO-PWY
Organism: Lactiplantibacillus plantarum WCFS1
6 reactions and 9 genes.

- 3-dehydroquinate -> 3-dehydroshikimate + H2O in the CCO-CYTOSOL. 3-DEHYDROQUINATE-DEHYDRATASE-RXN (EC 4.2.1.10), encoded by (lp_2798) or (lp_3493). BIOCYC: 3-DEHYDROQUINATE-DEHYDRATASE-RXN
- 3-dehydroshikimate + NADPH + H+ -> shikimate + NADP+ in the CCO-CYTOSOL. Shikimate:NADP+ 5-oxidoreductase (EC 1.1.1.25), encoded by (lp_3494) or (lp_3498) or (lp_3499) or (lp_1084). BIOCYC: SHIKIMATE-5-DEHYDROGENASE-RXN
- shikimate + ATP -> shikimate 3-phosphate + H+ + ADP in the CCO-CYTOSOL. ATP:shikimate 3-phosphotransferase (EC 2.7.1.71), encoded by lp_2033. BIOCYC: SHIKIMATE-KINASE-RXN
- shikimate 3-phosphate + phosphoenolpyruvate -> 5-enolpyruvoyl-shikimate 3-phosphate + phosphate in the CCO-CYTOSOL. 2.5.1.19-RXN, encoded by lp_2035. BIOCYC: 2.5.1.19-RXN
- 5-enolpyruvoyl-shikimate 3-phosphate -> chorismate + phosphate in the CCO-CYTOSOL. 5-O-(1-Carboxyvinyl)-3-phosphoshikimate phosphate-lyase (EC 4.2.3.5), encoded by lp_2037. BIOCYC: CHORISMATE-SYNTHASE-RXN
- NAD+ + shikimate -> 3-dehydroshikimate + NADH + H+ in the CCO-CYTOSOL. RXN-7968-SHIKIMATE/NAD//3-DEHYDRO-SHIKIMATE/NADH/PROTON.47. (EC 1.1.1.282), no gene assigned. BIOCYC: RXN-7968